A KEGG organism pathway
Organism: Xanthomonas translucens pv. undulosa (Prokaryotes > Bacteria > other Gammaproteobacteria > Xanthomonas)
Projected from a reference pathway through KEGG orthologs, so not all of it need apply to this organism.

## Reaction sequence 1
1. Nitrate => Nitrite. Nitrite + Acceptor + H2O <=> Nitrate + Reduced acceptor (R00798, EC 1.7.99.-). Catalysed by assimilatory nitrate reductase catalytic subunit: FD63_02855.
2. Nitrite => Ammonia. Ammonia + 3 NAD+ + 2 H2O <=> Nitrite + 3 NADH + 3 H+ (R00787, EC 1.7.1.4). Catalysed by nitrite reductase [NAD(P)H] small subunit: FD63_02850; nitrite reductase [NAD(P)H] large subunit: FD63_02845. Alternatively: Ammonia + 3 NADP+ + 2 H2O <=> Nitrite + 3 NADPH + 3 H+ (R00789, EC 1.7.1.4). Catalysed by nitrite reductase [NAD(P)H] small subunit: FD63_02850; nitrite reductase [NAD(P)H] large subunit: FD63_02845.

Name of this pathway: Nitrogen cycle - Xanthomonas translucens pv. undulosa
KEGG pathway xtn01310
Class: Pathway map

This map is essentially the same as map00910 Nitrogen metabolism, but an emphasis here is how chemical compounds are transformed as a biogeochemical cycle and how different microorganisms are involved in specific transformation processes represented by KEGG module M numbers. They include: nitrogen fixation of converting atmospheric nitrogen to ammonia by diazotrophs, such as Rhizobium and Klebsiella, nitrification or oxidation of ammonia to nitrite and nitrate by denitrifying bacteria, such as Nitrosospira, denitrification or reduction of nitrate ultimately to molecular nitrogen by denitrifying bacteria, such as Pseudomonas, dissimilatory nitrate reduction from nitrate to ammonia by many bacteria including Enterobacteria, and annamox or anaerobic ammonium oxidation for conversion of nitrite and ammonium ion directly to molecular nitrogen by certain Planctomycetota. In the nitrogen cycle, eukaryotes are involved only in the energy-consuming assimilatory nitrate reduction. More details of organism groups responsible for each transformation step can be viewed from Taxonomy mapping.

## Modules complete in this genome
* Assimilatory nitrate reduction, nitrate => ammonia (M00531)
